Glycerophospholipid metabolism in an organism or community that the file does not name
Subsystem of P2_A3 (Mvgnu/glyclact), a genome-scale metabolic model of an organism or community that the file does not name. It holds 160 reactions and 25 genes.
The model file names no subsystems; reactions are grouped by the subsystem or pathway that their identifiers have in BiGG, VMH, KEGG or MetaCyc, so a group may be only a fragment of its pathway.

reaction | equation | compartment | EC | gene rule | PMID
2AGPEAT140: 2-acyl-glycerophospho-ethanolamine acyltransferase (n-C14:0) | 2-Acyl-sn-glycero-3-phosphoethanolamine (n-C14:0) + ATP + Tetradecanoate (n-C14:0) -> AMP + Phosphatidylethanolamine (ditetradecanoyl, n-C14:0) + Diphosphate | cytosol | - | JCDJINHA_01658 | -
2AGPEAT160: 2-acyl-glycerophospho-ethanolamine acyltransferase (n-C16:0) | 2-Acyl-sn-glycero-3-phosphoethanolamine (n-C16:0) + ATP + Hexadecanoate (n-C16:0) -> AMP + Phosphatidylethanolamine (dihexadecanoyl, n-C16:0) + Diphosphate | cytosol | 2.3.1.40 | JCDJINHA_01658 | -
2AGPEAT180: 2-acyl-glycerophospho-ethanolamine acyltransferase (n-C18:0) | 2-Acyl-sn-glycero-3-phosphoethanolamine (n-C18:0) + ATP + Octadecanoate (n-C18:0) -> AMP + Phosphatidylethanolamine (dioctadecanoyl, n-C18:0) + Diphosphate | cytosol | 2.3.1.40 | JCDJINHA_01658 | -
2AGPEAT181: 2-acyl-glycerophospho-ethanolamine acyltransferase (n-C18:1) | 2-Acyl-sn-glycero-3-phosphoethanolamine (n-C18:1) + ATP + Octadecenoate (n-C18:1) -> AMP + Phosphatidylethanolamine (dioctadec-11-enoyl, n-C18:1) + Diphosphate | cytosol | - | JCDJINHA_01658 | -
2AGPGAT140: 2-acyl-glycerophospho-glycerol acyltransferase (n-C14:0) | 2-Acyl-sn-glycero-3-phosphoglycerol (n-C14:0) + ATP + Tetradecanoate (n-C14:0) -> AMP + Phosphatidylglycerol (ditetradecanoyl, n-C14:0) + Diphosphate | cytosol | - | JCDJINHA_01658 | -
2AGPGAT160: 2-acyl-glycerophospho-glycerol acyltransferase (n-C16:0) | 2-Acyl-sn-glycero-3-phosphoglycerol (n-C16:0) + ATP + Hexadecanoate (n-C16:0) -> AMP + Phosphatidylglycerol (dihexadecanoyl, n-C16:0) + Diphosphate | cytosol | - | JCDJINHA_01658 | -
CLPNS160: Cardiolipin synthase (n-C16:0) | 2 Phosphatidylglycerol (dihexadecanoyl, n-C16:0) <-> Cardiolipin (tetrahexadecanoyl, n-C16:0) + Glycerol | cytosol | - | - | -
CLS | CDP-1,2-dihexadecanoylglycerol + Phosphatidylglycerol (dihexadecanoyl, n-C16:0) <-> Cardiolipin (tetrahexadecanoyl, n-C16:0) + CMP + H+ | cytosol | - | - | -
2AGPGAT180: 2-acyl-glycerophospho-glycerol acyltransferase (n-C18:0) | 2-Acyl-sn-glycero-3-phosphoglycerol (n-C18:0) + ATP + Octadecanoate (n-C18:0) -> AMP + Phosphatidylglycerol (dioctadecanoyl, n-C18:0) + Diphosphate | cytosol | - | JCDJINHA_01658 | -
2AGPGAT181: 2-acyl-glycerophospho-glycerol acyltransferase (n-C18:1) | 2-Acyl-sn-glycero-3-phosphoglycerol (n-C18:1) + ATP + Octadecenoate (n-C18:1) -> AMP + Phosphatidylglycerol (dioctadec-11-enoyl, n-C18:1) + Diphosphate | cytosol | - | JCDJINHA_01658 | -
ACPPAT120: Acyl-(acyl carrier protein):phosphate acyltransferase (C12:0) | Dodecanoyl-ACP (n-C12:0ACP) + H+ + Phosphate -> Acyl carrier protein + Dodecanoly-phosphate (n-C12:0) | cytosol | - | JCDJINHA_03479 or (JCDJINHA_04183 and JCDJINHA_04187) | -
APG3PAT120: Acyl-phosphate:glycerol-3-phosphate acyltransferase (C12:0) | Dodecanoly-phosphate (n-C12:0) + Glycerol 3-phosphate -> 1-dodecanoyl-sn-glycerol 3-phosphate + H+ + Phosphate | cytosol | - | JCDJINHA_01457 | -
AGPAT120: 1-tetradecanoyl-sn-glycerol 3-phosphate O-acyltransferase (n-C12:0) | 1-dodecanoyl-sn-glycerol 3-phosphate + Dodecanoyl-ACP (n-C12:0ACP) -> Acyl carrier protein + 1,2-didodecanoyl-sn-glycerol 3-phosphate | cytosol | 2.3.1.51 | JCDJINHA_01494 or JCDJINHA_03481 | -
DASYN120: CDP-diacylglycerol synthetase (n-C12:0) | CTP + H+ + 1,2-didodecanoyl-sn-glycerol 3-phosphate -> CDP-1,2-didodecanoylglycerol + Diphosphate | cytosol | 2.7.7.41 | JCDJINHA_03211 | -
CDAPPA120: CDP-Diacylglycerol pyrophostatase (n-C12:0) | CDP-1,2-didodecanoylglycerol + H2O -> CMP + 2 H+ + 1,2-didodecanoyl-sn-glycerol 3-phosphate | cytosol | 3.6.1.26 | JCDJINHA_04453 | -
PAPA120: Phosphatidate phosphatase (n-C12:0) | H2O + 1,2-didodecanoyl-sn-glycerol 3-phosphate -> 1,2-Diacyl-sn-glycerol (didodecanoyl, n-C12:0) + Phosphate | cytosol | - | JCDJINHA_03716 | -
DAGK120: Diacylglycerol kinase (n-C12:0) | 1,2-Diacyl-sn-glycerol (didodecanoyl, n-C12:0) + ATP -> ADP + H+ + 1,2-didodecanoyl-sn-glycerol 3-phosphate | cytosol | - | JCDJINHA_04384 | -
PGSA120: Phosphatidylglycerol synthase (n-C12:0) | CDP-1,2-didodecanoylglycerol + Glycerol 3-phosphate -> CMP + H+ + Phosphatidylglycerophosphate (didodecanoyl, n-C12:0) | cytosol | 2.7.8.5 | JCDJINHA_00257 | -
PGPP120: Phosphatidylglycerol phosphate phosphatase (n-C14:0) | H2O + Phosphatidylglycerophosphate (didodecanoyl, n-C12:0) -> Phosphatidylglycerol (didodecanoyl, n-C12:0) + Phosphate | cytosol | 3.1.3.27 | JCDJINHA_03716 | -
PSSA120: Phosphatidylserine syntase (n-C12:0) | CDP-1,2-didodecanoylglycerol + L-Serine -> CMP + H+ + Phosphatidylserine (didodecanoyl, n-C12:0) | cytosol | 2.7.8.8 | JCDJINHA_03968 | -
PSD120: Phosphatidylserine decarboxylase (n-C12:0) | H+ + Phosphatidylserine (didodecanoyl, n-C12:0) -> CO2 + Phosphatidylethanolamine (didodecanoyl, n-C12:0) | cytosol | 4.1.1.65 | JCDJINHA_02722 | -
APH120: Acylphosphatase (C12:0) | Dodecanoly-phosphate (n-C12:0) + H2O -> Dodecanoate (n-C12:0) + 2 H+ + Phosphate | cytosol | - | JCDJINHA_01273 | -
2AGPEAT120: 2-acyl-glycerophospho-ethanolamine acyltransferase (n-C12:0) | 2-Acyl-sn-glycero-3-phosphoethanolamine (n-C12:0) + ATP + Dodecanoate (n-C12:0) -> AMP + Phosphatidylethanolamine (didodecanoyl, n-C12:0) + Diphosphate | cytosol | - | JCDJINHA_01658 | -
2AGPGAT120: 2-acyl-glycerophospho-glycerol acyltransferase (n-C12:0) | 2-Acyl-sn-glycero-3-phosphoglycerol (n-C12:0) + ATP + Dodecanoate (n-C12:0) -> AMP + Phosphatidylglycerol (didodecanoyl, n-C12:0) + Diphosphate | cytosol | - | JCDJINHA_01658 | -
ACPPAT141: Acyl-(acyl carrier protein):phosphate acyltransferase (C14:1) | H+ + Phosphate + Cis-tetradec-7-enoyl-[acyl-carrier protein] (n-C14:1) -> Acyl carrier protein + Tetradecanoyl-phosphate (n-C14:1) | cytosol | - | JCDJINHA_03479 or (JCDJINHA_04183 and JCDJINHA_04187) | -
APG3PAT141: Acyl-phosphate:glycerol-3-phosphate acyltransferase (C14:1) | Glycerol 3-phosphate + Tetradecanoyl-phosphate (n-C14:1) -> 1-tetradec-7-enoyl-sn-glycerol 3-phosphate + H+ + Phosphate | cytosol | - | JCDJINHA_01457 | -
AGPAT141: 1-tetradec-7-enoyl-sn-glycerol 3-phosphate O-acyltransferase (n-C14:1) | 1-tetradec-7-enoyl-sn-glycerol 3-phosphate + Cis-tetradec-7-enoyl-[acyl-carrier protein] (n-C14:1) -> Acyl carrier protein + 1,2-ditetradec-7-enoyl-sn-glycerol 3-phosphate | cytosol | 2.3.1.51 | JCDJINHA_01494 or JCDJINHA_03481 | -
DASYN141: CDP-diacylglycerol synthetase (n-C14:1) | CTP + H+ + 1,2-ditetradec-7-enoyl-sn-glycerol 3-phosphate -> CDP-1,2-ditetradec-7-enoylglycerol + Diphosphate | cytosol | 2.7.7.41 | JCDJINHA_03211 | -
CDAPPA141: CDP-Diacylglycerol pyrophostatase (n-C14:1) | CDP-1,2-ditetradec-7-enoylglycerol + H2O -> CMP + 2 H+ + 1,2-ditetradec-7-enoyl-sn-glycerol 3-phosphate | cytosol | 3.6.1.26 | JCDJINHA_04453 | -
PAPA141: Phosphatidate phosphatase (n-C14:1) | H2O + 1,2-ditetradec-7-enoyl-sn-glycerol 3-phosphate -> 1,2-Diacyl-sn-glycerol (ditetradec-7-enoyl, n-C14:1) + Phosphate | cytosol | - | JCDJINHA_03716 | -
DAGK141: Diacylglycerol kinase (n-C14:1) | 1,2-Diacyl-sn-glycerol (ditetradec-7-enoyl, n-C14:1) + ATP -> ADP + H+ + 1,2-ditetradec-7-enoyl-sn-glycerol 3-phosphate | cytosol | - | JCDJINHA_04384 | -
PGSA141: Phosphatidylglycerol synthase (n-C14:1) | CDP-1,2-ditetradec-7-enoylglycerol + Glycerol 3-phosphate -> CMP + H+ + Phosphatidylglycerophosphate (ditetradec-7-enoyl, n-C14:1) | cytosol | - | JCDJINHA_00257 | -
PGPP141: Phosphatidylglycerol phosphate phosphatase (n-C14:1) | H2O + Phosphatidylglycerophosphate (ditetradec-7-enoyl, n-C14:1) -> Phosphatidylglycerol (ditetradec-7-enoyl, n-C14:1) + Phosphate | cytosol | - | JCDJINHA_03716 | -
PSSA141: Phosphatidylserine syntase (n-C14:1) | CDP-1,2-ditetradec-7-enoylglycerol + L-Serine -> CMP + H+ + Phosphatidylserine (ditetradec-7-enoyl, n-C14:1) | cytosol | - | JCDJINHA_03968 | -
PSD141: Phosphatidylserine decarboxylase (n-C14:1) | H+ + Phosphatidylserine (ditetradec-7-enoyl, n-C14:1) -> CO2 + Phosphatidylethanolamine (ditetradec-7-enoyl, n-C14:1) | cytosol | - | JCDJINHA_02722 | -
APH141: Acylphosphatase (C14:1) | H2O + Tetradecanoyl-phosphate (n-C14:1) -> 2 H+ + Phosphate + Tetradecenoate (n-C14:1) | cytosol | - | JCDJINHA_01273 | -
2AGPEAT141: 2-acyl-glycerophospho-ethanolamine acyltransferase (n-C14:1) | 2-Acyl-sn-glycero-3-phosphoethanolamine (n-C14:1) + ATP + Tetradecenoate (n-C14:1) -> AMP + Phosphatidylethanolamine (ditetradec-7-enoyl, n-C14:1) + Diphosphate | cytosol | - | JCDJINHA_01658 | -
2AGPGAT141: 2-acyl-glycerophospho-glycerol acyltransferase (n-C14:1) | 2-Acyl-sn-glycero-3-phosphoglycerol (n-C14:1) + ATP + Tetradecenoate (n-C14:1) -> AMP + Phosphatidylglycerol (ditetradec-7-enoyl, n-C14:1) + Diphosphate | cytosol | - | JCDJINHA_01658 | -
ACPPAT161: Acyl-(acyl carrier protein):phosphate acyltransferase (C16:1) | H+ + Cis-hexadec-9-enoyl-[acyl-carrier protein] (n-C16:1) + Phosphate -> Acyl carrier protein + Hexadecanoyl-phosphate (n-C16:1) | cytosol | - | JCDJINHA_03479 or (JCDJINHA_04183 and JCDJINHA_04187) | -
APG3PAT161: Acyl-phosphate:glycerol-3-phosphate acyltransferase (C16:1) | Glycerol 3-phosphate + Hexadecanoyl-phosphate (n-C16:1) -> 1-hexadec-9-enoyl-sn-glycerol 3-phosphate + H+ + Phosphate | cytosol | - | JCDJINHA_01457 | -
AGPAT161: 1-hexadec-7-enoyl-sn-glycerol 3-phosphate O-acyltransferase (n-C16:1) | 1-hexadec-9-enoyl-sn-glycerol 3-phosphate + Cis-hexadec-9-enoyl-[acyl-carrier protein] (n-C16:1) -> Acyl carrier protein + 1,2-dihexadec-9-enoyl-sn-glycerol 3-phosphate | cytosol | 2.3.1.51 | JCDJINHA_01494 or JCDJINHA_03481 | -
DASYN161: CDP-diacylglycerol synthetase (n-C16:1) | CTP + H+ + 1,2-dihexadec-9-enoyl-sn-glycerol 3-phosphate -> CDP-1,2-dihexadec-9-enoylglycerol + Diphosphate | cytosol | 2.7.7.41 | JCDJINHA_03211 | -
CDAPPA161: CDP-Diacylglycerol pyrophostatase (n-C16:1) | CDP-1,2-dihexadec-9-enoylglycerol + H2O -> CMP + 2 H+ + 1,2-dihexadec-9-enoyl-sn-glycerol 3-phosphate | cytosol | 3.6.1.26 | JCDJINHA_04453 | -
PAPA161: Phosphatidate phosphatase (n-C16:1) | H2O + 1,2-dihexadec-9-enoyl-sn-glycerol 3-phosphate -> 1,2-Diacyl-sn-glycerol (dihexadec-9-enoyl, n-C16:1) + Phosphate | cytosol | - | JCDJINHA_03716 | -
DAGK161: Diacylglycerol kinase (n-C16:1) | 1,2-Diacyl-sn-glycerol (dihexadec-9-enoyl, n-C16:1) + ATP -> ADP + H+ + 1,2-dihexadec-9-enoyl-sn-glycerol 3-phosphate | cytosol | - | JCDJINHA_04384 | -
PGSA161: Phosphatidylglycerol synthase (n-C16:1) | CDP-1,2-dihexadec-9-enoylglycerol + Glycerol 3-phosphate -> CMP + H+ + Phosphatidylglycerophosphate (dihexadec-9-enoyl, n-C16:1) | cytosol | 2.7.8.5 | JCDJINHA_00257 | -
PGPP161: Phosphatidylglycerol phosphate phosphatase (n-C16:1) | H2O + Phosphatidylglycerophosphate (dihexadec-9-enoyl, n-C16:1) -> Phosphatidylglycerol (dihexadec-9-enoyl, n-C16:1) + Phosphate | cytosol | 3.1.3.27 | JCDJINHA_03716 | -
PSSA161: Phosphatidylserine syntase (n-C16:1) | CDP-1,2-dihexadec-9-enoylglycerol + L-Serine -> CMP + H+ + Phosphatidylserine (dihexadec-9-enoyl, n-C16:1) | cytosol | 2.7.8.8 | JCDJINHA_03968 | -
PSD161: Phosphatidylserine decarboxylase (n-C16:1) | H+ + Phosphatidylserine (dihexadec-9-enoyl, n-C16:1) -> CO2 + Phosphatidylethanolamine (dihexadec-9enoyl, n-C16:1) | cytosol | 4.1.1.65 | JCDJINHA_02722 | -
APH161: Acylphosphatase (C16:1) | H2O + Hexadecanoyl-phosphate (n-C16:1) -> 2 H+ + Hexadecenoate (n-C16:1) + Phosphate | cytosol | - | JCDJINHA_01273 | -
2AGPEAT161: 2-acyl-glycerophospho-ethanolamine acyltransferase (n-C16:1) | 2-Acyl-sn-glycero-3-phosphoethanolamine (n-C16:1) + ATP + Hexadecenoate (n-C16:1) -> AMP + Phosphatidylethanolamine (dihexadec-9enoyl, n-C16:1) + Diphosphate | cytosol | - | JCDJINHA_01658 | -
2AGPGAT161: 2-acyl-glycerophospho-glycerol acyltransferase (n-C16:1) | 2-Acyl-sn-glycero-3-phosphoglycerol (n-C16:1) + ATP + Hexadecenoate (n-C16:1) -> AMP + Phosphatidylglycerol (dihexadec-9-enoyl, n-C16:1) + Diphosphate | cytosol | - | JCDJINHA_01658 | -
ALR4x: Aldose reductase (acetol) | Acetol cytosol + H+ + NADH -> (R)-Propane-1,2-diol + NAD+ | cytosol | - | JCDJINHA_04429 | -
GPDDA1: Glycerophosphodiester phosphodiesterase (Glycerophosphocholine) | Sn-Glycero-3-phosphocholine + H2O -> Choline + Glycerol 3-phosphate + H+ | cytosol | 3.1.4.2, 3.1.4.46 | JCDJINHA_00677 or JCDJINHA_03514 | -
G3PAT120: Glycerol-3-phosphate acyltransferase (C12:0) | Dodecanoyl-ACP (n-C12:0ACP) + Glycerol 3-phosphate -> 1-dodecanoyl-sn-glycerol 3-phosphate + Acyl carrier protein | cytosol | 2.3.1.15 | JCDJINHA_04385 or (JCDJINHA_04187 and JCDJINHA_04385) | -
G3PAT141: Glycerol-3-phosphate acyltransferase (C14:1) | Glycerol 3-phosphate + Cis-tetradec-7-enoyl-[acyl-carrier protein] (n-C14:1) -> 1-tetradec-7-enoyl-sn-glycerol 3-phosphate + Acyl carrier protein | cytosol | 2.3.1.15 | JCDJINHA_04385 or (JCDJINHA_04187 and JCDJINHA_04385) | -
G3PAT161: Glycerol-3-phosphate acyltransferase (C16:1) | Glycerol 3-phosphate + Cis-hexadec-9-enoyl-[acyl-carrier protein] (n-C16:1) -> 1-hexadec-9-enoyl-sn-glycerol 3-phosphate + Acyl carrier protein | cytosol | 2.3.1.15 | JCDJINHA_04385 or (JCDJINHA_04187 and JCDJINHA_04385) | -
G3PD4: Glycerol 3 phosphate dehydrogenase  menaquinone 7 | Glycerol 3-phosphate + Menaquinone 7 -> Dihydroxyacetone phosphate + Menaquinol 7 | cytosol | - | - | -
PGSA140: Phosphatidylglycerol synthase (n-C14:0) | CDP-1,2-ditetradecanoylglycerol + Glycerol 3-phosphate -> CMP + H+ + Phosphatidylglycerophosphate (ditetradecanoyl, n-C14:0) | cytosol | - | JCDJINHA_00257 | -
PGPP140: Phosphatidylglycerol phosphate phosphatase (n-C14:0) | H2O + Phosphatidylglycerophosphate (ditetradecanoyl, n-C14:0) -> Phosphatidylglycerol (ditetradecanoyl, n-C14:0) + Phosphate | cytosol | - | JCDJINHA_03716 | -
PGSA160: Phosphatidylglycerol synthase (n-C16:0) | CDP-1,2-dihexadecanoylglycerol + Glycerol 3-phosphate -> CMP + H+ + Phosphatidylglycerophosphate (dihexadecanoyl, n-C16:0) | cytosol | 2.7.8.5 | JCDJINHA_00257 | -
PGPP160: Phosphatidylglycerol phosphate phosphatase (n-C16:0) | H2O + Phosphatidylglycerophosphate (dihexadecanoyl, n-C16:0) -> Phosphatidylglycerol (dihexadecanoyl, n-C16:0) + Phosphate | cytosol | 3.1.3.27 | JCDJINHA_03716 | -
PGSA180: Phosphatidylglycerol synthase (n-C18:0) | CDP-1,2-dioctadecanoylglycerol + Glycerol 3-phosphate -> CMP + H+ + Phosphatidylglycerophosphate (dioctadecanoyl, n-C18:0) | cytosol | 2.7.8.5 | JCDJINHA_00257 | -
PGPP180: Phosphatidylglycerol phosphate phosphatase (n-C18:0) | H2O + Phosphatidylglycerophosphate (dioctadecanoyl, n-C18:0) -> Phosphatidylglycerol (dioctadecanoyl, n-C18:0) + Phosphate | cytosol | 3.1.3.27 | JCDJINHA_03716 | -
PGSA181: Phosphatidylglycerol synthase (n-C18:1) | CDP-1,2-dioctadec-11-enoylglycerol + Glycerol 3-phosphate -> CMP + H+ + Phosphatidylglycerophosphate (dioctadec-11-enoyl, n-C18:1) | cytosol | 2.7.8.5 | JCDJINHA_00257 | -
PGPP181: Phosphatidylglycerol phosphate phosphatase (n-C18:1) | H2O + Phosphatidylglycerophosphate (dioctadec-11-enoyl, n-C18:1) -> Phosphatidylglycerol (dioctadec-11-enoyl, n-C18:1) + Phosphate | cytosol | 3.1.3.27 | JCDJINHA_03716 | -
GPDDA1pp: Glycerophosphodiester phosphodiesterase (Glycerophosphocholine) | Sn-Glycero-3-phosphocholine + H2O -> Choline + Glycerol 3-phosphate + H+ | periplasm | 3.1.4.2, 3.1.4.46 | JCDJINHA_00677 | -
GPDDA3: Glycerophosphodiester phosphodiesterase (Glycerophosphoserine) | Glycerophosphoserine + H2O -> Glycerol 3-phosphate + H+ + L-Serine | cytosol | 3.1.4.46 | JCDJINHA_00677 or JCDJINHA_03514 | -
GPDDA3pp: Glycerophosphodiester phosphodiesterase (Glycerophosphoserine) | Glycerophosphoserine + H2O -> Glycerol 3-phosphate + H+ + L-Serine | periplasm | 3.1.4.46 | JCDJINHA_00677 | -
GPDDA5: Glycerophosphodiester phosphodiesterase (Glycerophosphoinositol) | Sn-Glycero-3-phospho-1-inositol + H2O -> Glycerol 3-phosphate + H+ + Myo-Inositol | cytosol | 3.1.4.44 | JCDJINHA_00677 or JCDJINHA_03514 | -
GPDDA5pp: Glycerophosphodiester phosphodiesterase (Glycerophosphoinositol) | Sn-Glycero-3-phospho-1-inositol + H2O -> Glycerol 3-phosphate + H+ + Myo-Inositol | periplasm | 3.1.4.44 | JCDJINHA_00677 | -
LPLIPAL2A120: Lysophospholipase L2 (2-acylglycerophosphotidate, n-C12:0) | 2-dodecanoyl-sn-glycerol 3-phosphate + H2O -> Dodecanoate (n-C12:0) + Glycerol 3-phosphate + 2 H+ | cytosol | 3.1.1.5 | JCDJINHA_04635 | -
LPLIPAL2A141: Lysophospholipase L2 (2-acylglycerophosphotidate, n-C14:1) | 2-tetradec-7-enoyl-sn-glycerol 3-phosphate + H2O -> Glycerol 3-phosphate + 2 H+ + Tetradecenoate (n-C14:1) | cytosol | 3.1.1.5 | JCDJINHA_04635 | -
LPLIPAL2A161: Lysophospholipase L2 (2-acylglycerophosphotidate, n-C16:1) | 2-hexadec-9-enoyl-sn-glycerol 3-phosphate + H2O -> Glycerol 3-phosphate + 2 H+ + Hexadecenoate (n-C16:1) | cytosol | - | JCDJINHA_04635 | -
LPLIPAL2E120: Lysophospholipase L2 (2-acylglycerophosphoethanolamine, n-C12:0) | 2-Acyl-sn-glycero-3-phosphoethanolamine (n-C12:0) + H2O -> Dodecanoate (n-C12:0) + Sn-Glycero-3-phosphoethanolamine + H+ | cytosol | - | JCDJINHA_04635 | -
GPDDA2: Glycerophosphodiester phosphodiesterase (Glycerophosphoethanolamine) | Sn-Glycero-3-phosphoethanolamine + H2O -> Ethanolamine + Glycerol 3-phosphate + H+ | cytosol | 3.1.4.2, 3.1.4.46 | JCDJINHA_00677 or JCDJINHA_03514 | -
LPLIPAL2E141: Lysophospholipase L2 (2-acylglycerophosphoethanolamine, n-C14:1) | 2-Acyl-sn-glycero-3-phosphoethanolamine (n-C14:1) + H2O -> Sn-Glycero-3-phosphoethanolamine + H+ + Tetradecenoate (n-C14:1) | cytosol | - | JCDJINHA_04635 | -
LPLIPAL2E161: Lysophospholipase L2 (2-acylglycerophosphoethanolamine, n-C16:1) | 2-Acyl-sn-glycero-3-phosphoethanolamine (n-C16:1) + H2O -> Sn-Glycero-3-phosphoethanolamine + H+ + Hexadecenoate (n-C16:1) | cytosol | - | JCDJINHA_04635 | -
LPLIPAL2G120: Lysophospholipase L2 (2-acylglycerophosphoglycerol, n-C12:0) | 2-Acyl-sn-glycero-3-phosphoglycerol (n-C12:0) + H2O -> Dodecanoate (n-C12:0) + Glycerophosphoglycerol + H+ | cytosol | - | JCDJINHA_04635 | -
GPDDA4: Glycerophosphodiester phosphodiesterase (Glycerophosphoglycerol) | Glycerophosphoglycerol + H2O -> Glycerol 3-phosphate + Glycerol + H+ | cytosol | 3.1.4.46 | JCDJINHA_00677 or JCDJINHA_03514 | -
LPLIPAL2G141: Lysophospholipase L2 (2-acylglycerophosphoglycerol, n-C14:1) | 2-Acyl-sn-glycero-3-phosphoglycerol (n-C14:1) + H2O -> Glycerophosphoglycerol + H+ + Tetradecenoate (n-C14:1) | cytosol | - | JCDJINHA_04635 | -
LPLIPAL2G161: Lysophospholipase L2 (2-acylglycerophosphoglycerol, n-C16:1) | 2-Acyl-sn-glycero-3-phosphoglycerol (n-C16:1) + H2O -> Glycerophosphoglycerol + H+ + Hexadecenoate (n-C16:1) | cytosol | - | JCDJINHA_04635 | -
PGPP120pp: Phosphatidylglycerol phosphate phosphatase (periplasm, n-C14:0) | H2O + Phosphatidylglycerophosphate (didodecanoyl, n-C12:0) -> Phosphatidylglycerol (didodecanoyl, n-C12:0) + Phosphate | periplasm | 3.1.3.27 | JCDJINHA_03716 | -
CLPNS120pp: Cardiolipin synthase (periplasmic, n-C12:0) | 2 Phosphatidylglycerol (didodecanoyl, n-C12:0) <-> Cardiolipin (tetradodecanoyl, n-C12:0) + Glycerol | periplasm | - | JCDJINHA_01066 or JCDJINHA_03791 | -
CLPNH120pp: Cardiolipin hydrolase (periplasm, n-C12:0) | Cardiolipin (tetradodecanoyl, n-C12:0) + H2O -> H+ + 1,2-didodecanoyl-sn-glycerol 3-phosphate + Phosphatidylglycerol (didodecanoyl, n-C12:0) | periplasm | - | - | -
PLIPA1A120pp: Phospholipase A1 (phosphatidate, n-C12:0) (periplasm) | H2O + 1,2-didodecanoyl-sn-glycerol 3-phosphate -> 2-dodecanoyl-sn-glycerol 3-phosphate + Dodecanoate (n-C12:0) | periplasm | 3.1.1.32 | JCDJINHA_04639 | -
PLIPA2A120pp: Phospholipase A2 (phosphatidate, n-C12:0) (periplasm) | H2O + 1,2-didodecanoyl-sn-glycerol 3-phosphate -> 1-dodecanoyl-sn-glycerol 3-phosphate + Dodecanoate (n-C12:0) + H+ | periplasm | 3.1.1.4 | JCDJINHA_04639 | -
LPLIPAL1A120pp: Lysophospholipase L1 (2-acylglycerophosphotidate, n-C12:0) (periplasm) | 1-dodecanoyl-sn-glycerol 3-phosphate + H2O -> Dodecanoate (n-C12:0) + Glycerol 3-phosphate + H+ | periplasm | 3.1.1.5 | JCDJINHA_02607 | -
PLIPA1G120pp: Phospholipase A1 (phosphatidylglycerol, n-C12:0) (periplasm) | H2O + Phosphatidylglycerol (didodecanoyl, n-C12:0) -> 2-Acyl-sn-glycero-3-phosphoglycerol (n-C12:0) + Dodecanoate (n-C12:0) + H+ | periplasm | - | JCDJINHA_04639 | -
PLIPA2G120pp: Phospholipase A2 (phosphatidylglycerol, n-C12:0) (periplasm) | H2O + Phosphatidylglycerol (didodecanoyl, n-C12:0) -> 1-Acyl-sn-glycero-3-phosphoglycerol (n-C12:0) + Dodecanoate (n-C12:0) + H+ | periplasm | - | JCDJINHA_04639 | -
LPLIPAL1G120pp: Lysophospholipase L1 (2-acylglycerophosphoglycerol, n-C12:0) (periplasm) | 1-Acyl-sn-glycero-3-phosphoglycerol (n-C12:0) + H2O -> Dodecanoate (n-C12:0) + Glycerophosphoglycerol + H+ | periplasm | - | JCDJINHA_02607 | -
GPDDA4pp: Glycerophosphodiester phosphodiesterase (Glycerophosphoglycerol) | Glycerophosphoglycerol + H2O -> Glycerol 3-phosphate + Glycerol + H+ | periplasm | 3.1.4.46 | JCDJINHA_00677 | -
CLPNS140pp: Cardiolipin synthase (periplasmic, n-C14:0) | 2 Phosphatidylglycerol (ditetradecanoyl, n-C14:0) <-> Cardiolipin (tetratetradecanoyl, n-C14:0) + Glycerol | periplasm | - | JCDJINHA_01066 or JCDJINHA_03791 | -
CLPNH140pp: Cardiolipin hydrolase (periplasm, n-C14:0) | Cardiolipin (tetratetradecanoyl, n-C14:0) + H2O -> H+ + 1,2-ditetradecanoyl-sn-glycerol 3-phosphate + Phosphatidylglycerol (ditetradecanoyl, n-C14:0) | periplasm | - | - | -
PAPA140pp: Phosphatidate phosphatase (periplasmic, n-C14:0) | H2O + 1,2-ditetradecanoyl-sn-glycerol 3-phosphate -> 1,2-Diacyl-sn-glycerol (ditetradecanoyl, n-C14:0) + Phosphate | periplasm | - | JCDJINHA_03716 | -
PLIPA1G140pp: Phospholipase A1 (phosphatidylglycerol, n-C14:0) (periplasm) | H2O + Phosphatidylglycerol (ditetradecanoyl, n-C14:0) -> 2-Acyl-sn-glycero-3-phosphoglycerol (n-C14:0) + H+ + Tetradecanoate (n-C14:0) | periplasm | - | JCDJINHA_04639 | -
CLPNS141pp: Cardiolipin synthase (periplasmic, n-C14:1) | 2 Phosphatidylglycerol (ditetradec-7-enoyl, n-C14:1) <-> Cardiolipin (tetratetradec-7-enoyl, n-C14:1) + Glycerol | periplasm | - | JCDJINHA_01066 or JCDJINHA_03791 | -
CLPNH141pp: Cardiolipin hydrolase (periplasm, n-C14:1) | Cardiolipin (tetratetradec-7-enoyl, n-C14:1) + H2O -> H+ + 1,2-ditetradec-7-enoyl-sn-glycerol 3-phosphate + Phosphatidylglycerol (ditetradec-7-enoyl, n-C14:1) | periplasm | - | - | -
PLIPA1A141pp: Phospholipase A1 (phosphatidate, n-C14:1) (periplasm) | H2O + 1,2-ditetradec-7-enoyl-sn-glycerol 3-phosphate -> 2-tetradec-7-enoyl-sn-glycerol 3-phosphate + Tetradecenoate (n-C14:1) | periplasm | 3.1.1.32 | JCDJINHA_04639 | -
PLIPA2A141pp: Phospholipase A2 (phosphatidate, n-C14:1) (periplasm) | H2O + 1,2-ditetradec-7-enoyl-sn-glycerol 3-phosphate -> 1-tetradec-7-enoyl-sn-glycerol 3-phosphate + H+ + Tetradecenoate (n-C14:1) | periplasm | 3.1.1.4 | JCDJINHA_04639 | -
LPLIPAL1A141pp: Lysophospholipase L1 (2-acylglycerophosphotidate, n-C14:1) (periplasm) | 1-tetradec-7-enoyl-sn-glycerol 3-phosphate + H2O -> Glycerol 3-phosphate + H+ + Tetradecenoate (n-C14:1) | periplasm | 3.1.1.5 | JCDJINHA_02607 | -
PLIPA1G141pp: Phospholipase A1 (phosphatidylglycerol, n-C14:1) (periplasm) | H2O + Phosphatidylglycerol (ditetradec-7-enoyl, n-C14:1) -> 2-Acyl-sn-glycero-3-phosphoglycerol (n-C14:1) + H+ + Tetradecenoate (n-C14:1) | periplasm | - | JCDJINHA_04639 | -
PLIPA2G141pp: Phospholipase A2 (phosphatidylglycerol, n-C14:1) (periplasm) | H2O + Phosphatidylglycerol (ditetradec-7-enoyl, n-C14:1) -> 1-Acyl-sn-glycero-3-phosphoglycerol (n-C14:1) + H+ + Tetradecenoate (n-C14:1) | periplasm | - | JCDJINHA_04639 | -
LPLIPAL1G141pp: Lysophospholipase L1 (2-acylglycerophosphoglycerol, n-C14:1) (periplasm) | 1-Acyl-sn-glycero-3-phosphoglycerol (n-C14:1) + H2O -> Glycerophosphoglycerol + H+ + Tetradecenoate (n-C14:1) | periplasm | - | JCDJINHA_02607 | -
CLPNS160pp: Cardiolipin synthase (periplasmic, n-C16:0) | 2 Phosphatidylglycerol (dihexadecanoyl, n-C16:0) <-> Cardiolipin (tetrahexadecanoyl, n-C16:0) + Glycerol | periplasm | - | JCDJINHA_01066 or JCDJINHA_03791 | -
CLPNH160pp: Cardiolipin hydrolase (periplasm, n-C16:0) | Cardiolipin (tetrahexadecanoyl, n-C16:0) + H2O -> H+ + 1,2-dihexadecanoyl-sn-glycerol 3-phosphate + Phosphatidylglycerol (dihexadecanoyl, n-C16:0) | periplasm | - | - | -
PAPA160pp: Phosphatidate phosphatase (periplasmic, n-C16:0) | H2O + 1,2-dihexadecanoyl-sn-glycerol 3-phosphate -> 1,2-Diacyl-sn-glycerol (dihexadecanoyl, n-C16:0) + Phosphate | periplasm | 3.1.3.4 | JCDJINHA_03716 | -
PLIPA1G160pp: Phospholipase A1 (phosphatidylglycerol, n-C16:0) (periplasm) | H2O + Phosphatidylglycerol (dihexadecanoyl, n-C16:0) -> 2-Acyl-sn-glycero-3-phosphoglycerol (n-C16:0) + H+ + Hexadecanoate (n-C16:0) | periplasm | - | JCDJINHA_04639 | -
CLPNS161pp: Cardiolipin synthase (periplasmic, n-C16:1) | 2 Phosphatidylglycerol (dihexadec-9-enoyl, n-C16:1) <-> Cardiolipin (tetrahexadec-9-enoyl, n-C16:1) + Glycerol | periplasm | - | JCDJINHA_01066 or JCDJINHA_03791 | -
CLPNH161pp: Cardiolipin hydrolase (periplasm, n-C16:1) | Cardiolipin (tetrahexadec-9-enoyl, n-C16:1) + H2O -> H+ + 1,2-dihexadec-9-enoyl-sn-glycerol 3-phosphate + Phosphatidylglycerol (dihexadec-9-enoyl, n-C16:1) | periplasm | - | - | -
PLIPA1A161pp: Phospholipase A1 (phosphatidate, n-C16:1) (periplasm) | H2O + 1,2-dihexadec-9-enoyl-sn-glycerol 3-phosphate -> 2-hexadec-9-enoyl-sn-glycerol 3-phosphate + Hexadecenoate (n-C16:1) | periplasm | - | JCDJINHA_04639 | -
PLIPA2A161pp: Phospholipase A2 (phosphatidate, n-C16:1) (periplasm) | H2O + 1,2-dihexadec-9-enoyl-sn-glycerol 3-phosphate -> 1-hexadec-9-enoyl-sn-glycerol 3-phosphate + H+ + Hexadecenoate (n-C16:1) | periplasm | - | JCDJINHA_04639 | -
LPLIPAL1A161pp: Lysophospholipase L1 (2-acylglycerophosphotidate, n-C16:1) (periplasm) | 1-hexadec-9-enoyl-sn-glycerol 3-phosphate + H2O -> Glycerol 3-phosphate + H+ + Hexadecenoate (n-C16:1) | periplasm | - | JCDJINHA_02607 | -
PLIPA1G161pp: Phospholipase A1 (phosphatidylglycerol, n-C16:1) (periplasm) | H2O + Phosphatidylglycerol (dihexadec-9-enoyl, n-C16:1) -> 2-Acyl-sn-glycero-3-phosphoglycerol (n-C16:1) + H+ + Hexadecenoate (n-C16:1) | periplasm | - | JCDJINHA_04639 | -
PLIPA2G161pp: Phospholipase A2 (phosphatidylglycerol, n-C16:1) (periplasm) | H2O + Phosphatidylglycerol (dihexadec-9-enoyl, n-C16:1) -> 1-Acyl-sn-glycero-3-phosphoglycerol (n-C16:1) + H+ + Hexadecenoate (n-C16:1) | periplasm | - | JCDJINHA_04639 | -
LPLIPAL1G161pp: Lysophospholipase L1 (2-acylglycerophosphoglycerol, n-C16:1) (periplasm) | 1-Acyl-sn-glycero-3-phosphoglycerol (n-C16:1) + H2O -> Glycerophosphoglycerol + H+ + Hexadecenoate (n-C16:1) | periplasm | - | JCDJINHA_02607 | -
CLPNS180pp: Cardiolipin synthase (periplasmic, n-C18:0) | 2 Phosphatidylglycerol (dioctadecanoyl, n-C18:0) <-> Cardiolipin (tetraoctadecanoyl, n-C18:0) + Glycerol | periplasm | - | JCDJINHA_01066 or JCDJINHA_03791 | -
CLPNH180pp: Cardiolipin hydrolase (periplasm, n-C18:0) | Cardiolipin (tetraoctadecanoyl, n-C18:0) + H2O -> H+ + 1,2-dioctadecanoyl-sn-glycerol 3-phosphate + Phosphatidylglycerol (dioctadecanoyl, n-C18:0) | periplasm | - | - | -
PAPA180pp: Phosphatidate phosphatase (periplasmic, n-C18:0) | H2O + 1,2-dioctadecanoyl-sn-glycerol 3-phosphate -> 1,2-Diacyl-sn-glycerol (dioctadecanoyl, n-C18:0) + Phosphate | periplasm | - | JCDJINHA_03716 | -
PLIPA1G180pp: Phospholipase A1 (phosphatidylglycerol, n-C18:0) (periplasm) | H2O + Phosphatidylglycerol (dioctadecanoyl, n-C18:0) -> 2-Acyl-sn-glycero-3-phosphoglycerol (n-C18:0) + H+ + Octadecanoate (n-C18:0) | periplasm | - | JCDJINHA_04639 | -
CLPNS181pp: Cardiolipin synthase (periplasmic, n-C18:1) | 2 Phosphatidylglycerol (dioctadec-11-enoyl, n-C18:1) <-> Cardiolipin (tetraoctadec-11-enoyl, n-C18:1) + Glycerol | periplasm | - | JCDJINHA_01066 or JCDJINHA_03791 | -
CLPNH181pp: Cardiolipin hydrolase (periplasm, n-C18:1) | Cardiolipin (tetraoctadec-11-enoyl, n-C18:1) + H2O -> H+ + 1,2-dioctadec-11-enoyl-sn-glycerol 3-phosphate + Phosphatidylglycerol (dioctadec-11-enoyl, n-C18:1) | periplasm | - | - | -
PAPA181pp: Phosphatidate phosphatase (periplasmic, n-C18:1) | H2O + 1,2-dioctadec-11-enoyl-sn-glycerol 3-phosphate -> 1,2-Diacyl-sn-glycerol (dioctadec-11-enoyl, n-C18:1) + Phosphate | periplasm | - | JCDJINHA_03716 | -
PLIPA1G181pp: Phospholipase A1 (phosphatidylglycerol, n-C18:1) (periplasm) | H2O + Phosphatidylglycerol (dioctadec-11-enoyl, n-C18:1) -> 2-Acyl-sn-glycero-3-phosphoglycerol (n-C18:1) + H+ + Octadecenoate (n-C18:1) | periplasm | - | JCDJINHA_04639 | -
PGPP140pp: Phosphatidylglycerol phosphate phosphatase (periplasm, n-C14:0) | H2O + Phosphatidylglycerophosphate (ditetradecanoyl, n-C14:0) -> Phosphatidylglycerol (ditetradecanoyl, n-C14:0) + Phosphate | periplasm | - | JCDJINHA_03716 | -
PGPP141pp: Phosphatidylglycerol phosphate phosphatase (periplasm, n-C14:1) | H2O + Phosphatidylglycerophosphate (ditetradec-7-enoyl, n-C14:1) -> Phosphatidylglycerol (ditetradec-7-enoyl, n-C14:1) + Phosphate | periplasm | - | JCDJINHA_03716 | -
PGPP160pp: Phosphatidylglycerol phosphate phosphatase (periplasm, n-C16:0) | H2O + Phosphatidylglycerophosphate (dihexadecanoyl, n-C16:0) -> Phosphatidylglycerol (dihexadecanoyl, n-C16:0) + Phosphate | periplasm | 3.1.3.27 | JCDJINHA_03716 | -
PGPP161pp: Phosphatidylglycerol phosphate phosphatase (periplasm, n-C16:1) | H2O + Phosphatidylglycerophosphate (dihexadec-9-enoyl, n-C16:1) -> Phosphatidylglycerol (dihexadec-9-enoyl, n-C16:1) + Phosphate | periplasm | 3.1.3.27 | JCDJINHA_03716 | -
PGPP180pp: Phosphatidylglycerol phosphate phosphatase (periplasm, n-C18:0) | H2O + Phosphatidylglycerophosphate (dioctadecanoyl, n-C18:0) -> Phosphatidylglycerol (dioctadecanoyl, n-C18:0) + Phosphate | periplasm | 3.1.3.27 | JCDJINHA_03716 | -
PGPP181pp: Phosphatidylglycerol phosphate phosphatase (periplasm, n-C18:1) | H2O + Phosphatidylglycerophosphate (dioctadec-11-enoyl, n-C18:1) -> Phosphatidylglycerol (dioctadec-11-enoyl, n-C18:1) + Phosphate | periplasm | 3.1.3.27 | JCDJINHA_03716 | -
PLIPA1E120pp: Phospholipase A1 (phosphatidylethanolamine, n-C12:0) (periplasm) | H2O + Phosphatidylethanolamine (didodecanoyl, n-C12:0) -> 2-Acyl-sn-glycero-3-phosphoethanolamine (n-C12:0) + Dodecanoate (n-C12:0) + H+ | periplasm | - | JCDJINHA_04639 | -
PLIPA1E140pp: Phospholipase A1 (phosphatidylethanolamine, n-C14:0) (periplasm) | H2O + Phosphatidylethanolamine (ditetradecanoyl, n-C14:0) -> 2-Acyl-sn-glycero-3-phosphoethanolamine (n-C14:0) + H+ + Tetradecanoate (n-C14:0) | periplasm | - | JCDJINHA_04639 | -
PLIPA1E141pp: Phospholipase A1 (phosphatidylethanolamine, n-C14:1) (periplasm) | H2O + Phosphatidylethanolamine (ditetradec-7-enoyl, n-C14:1) -> 2-Acyl-sn-glycero-3-phosphoethanolamine (n-C14:1) + H+ + Tetradecenoate (n-C14:1) | periplasm | - | JCDJINHA_04639 | -
PLIPA1E160pp: Phospholipase A1 (phosphatidylethanolamine, n-C16:0) (periplasm) | H2O + Phosphatidylethanolamine (dihexadecanoyl, n-C16:0) -> 2-Acyl-sn-glycero-3-phosphoethanolamine (n-C16:0) + H+ + Hexadecanoate (n-C16:0) | periplasm | 3.1.1.32 | JCDJINHA_04639 | -
PLIPA1E161pp: Phospholipase A1 (phosphatidylethanolamine, n-C16:1) (periplasm) | H2O + Phosphatidylethanolamine (dihexadec-9enoyl, n-C16:1) -> 2-Acyl-sn-glycero-3-phosphoethanolamine (n-C16:1) + H+ + Hexadecenoate (n-C16:1) | periplasm | - | JCDJINHA_04639 | -
PLIPA1E180pp: Phospholipase A1 (phosphatidylethanolamine, n-C18:0) (periplasm) | H2O + Phosphatidylethanolamine (dioctadecanoyl, n-C18:0) -> 2-Acyl-sn-glycero-3-phosphoethanolamine (n-C18:0) + H+ + Octadecanoate (n-C18:0) | periplasm | 3.1.1.32 | JCDJINHA_04639 | -
PLIPA1E181pp: Phospholipase A1 (phosphatidylethanolamine, n-C18:1) (periplasm) | H2O + Phosphatidylethanolamine (dioctadec-11-enoyl, n-C18:1) -> 2-Acyl-sn-glycero-3-phosphoethanolamine (n-C18:1) + H+ + Octadecenoate (n-C18:1) | periplasm | - | JCDJINHA_04639 | -
PLIPA2E120pp: Phospholipase A2 (phosphatidylethanolamine, n-C12:0) (periplasm) | H2O + Phosphatidylethanolamine (didodecanoyl, n-C12:0) -> 1-Acyl-sn-glycero-3-phosphoethanolamine (n-C12:0) + Dodecanoate (n-C12:0) + H+ | periplasm | - | JCDJINHA_04639 | -
LPLIPAL1E120pp: Lysophospholipase L1 (2-acylglycerophosphoethanolamine, n-C12:0) (periplasm) | 1-Acyl-sn-glycero-3-phosphoethanolamine (n-C12:0) + H2O -> Dodecanoate (n-C12:0) + Sn-Glycero-3-phosphoethanolamine + H+ | periplasm | - | JCDJINHA_02607 | -
GPDDA2pp: Glycerophosphodiester phosphodiesterase (Glycerophosphoethanolamine) | Sn-Glycero-3-phosphoethanolamine + H2O -> Ethanolamine + Glycerol 3-phosphate + H+ | periplasm | 3.1.4.2, 3.1.4.46 | JCDJINHA_00677 | -
PLIPA2E141pp: Phospholipase A2 (phosphatidylethanolamine, n-C14:1) (periplasm) | H2O + Phosphatidylethanolamine (ditetradec-7-enoyl, n-C14:1) -> 1-Acyl-sn-glycero-3-phosphoethanolamine (n-C14:1) + H+ + Tetradecenoate (n-C14:1) | periplasm | - | JCDJINHA_04639 | -
LPLIPAL1E141pp: Lysophospholipase L1 (2-acylglycerophosphoethanolamine, n-C14:1) (periplasm) | 1-Acyl-sn-glycero-3-phosphoethanolamine (n-C14:1) + H2O -> Sn-Glycero-3-phosphoethanolamine + H+ + Tetradecenoate (n-C14:1) | periplasm | - | JCDJINHA_02607 | -
PLIPA2E161pp: Phospholipase A2 (phosphatidylethanolamine, n-C16:1) (periplasm) | H2O + Phosphatidylethanolamine (dihexadec-9enoyl, n-C16:1) -> 1-Acyl-sn-glycero-3-phosphoethanolamine (n-C16:1) + H+ + Hexadecenoate (n-C16:1) | periplasm | - | JCDJINHA_04639 | -
LPLIPAL1E161pp: Lysophospholipase L1 (2-acylglycerophosphoethanolamine, n-C16:1) (periplasm) | 1-Acyl-sn-glycero-3-phosphoethanolamine (n-C16:1) + H2O -> Sn-Glycero-3-phosphoethanolamine + H+ + Hexadecenoate (n-C16:1) | periplasm | - | JCDJINHA_02607 | -
CDAPPA140: CDP-Diacylglycerol pyrophostatase (n-C14:0) | CDP-1,2-ditetradecanoylglycerol + H2O -> CMP + 2 H+ + 1,2-ditetradecanoyl-sn-glycerol 3-phosphate | cytosol | 3.6.1.26 | JCDJINHA_04453 | -
DASYN140: CDP-diacylglycerol synthetase (n-C14:0) | CTP + H+ + 1,2-ditetradecanoyl-sn-glycerol 3-phosphate -> CDP-1,2-ditetradecanoylglycerol + Diphosphate | cytosol | 2.7.7.41 | JCDJINHA_03211 | -
PAPA140: Phosphatidate phosphatase (n-C14:0) | H2O + 1,2-ditetradecanoyl-sn-glycerol 3-phosphate -> 1,2-Diacyl-sn-glycerol (ditetradecanoyl, n-C14:0) + Phosphate | cytosol | - | JCDJINHA_03716 | -
DAGK140: Diacylglycerol kinase (n-C14:0) | 1,2-Diacyl-sn-glycerol (ditetradecanoyl, n-C14:0) + ATP -> ADP + H+ + 1,2-ditetradecanoyl-sn-glycerol 3-phosphate | cytosol | - | JCDJINHA_04384 | -
CDAPPA160: CDP-Diacylglycerol pyrophostatase (n-C16:0) | CDP-1,2-dihexadecanoylglycerol + H2O -> CMP + 2 H+ + 1,2-dihexadecanoyl-sn-glycerol 3-phosphate | cytosol | 3.6.1.26 | JCDJINHA_04453 | -
DASYN160: CDP-diacylglycerol synthetase (n-C16:0) | CTP + H+ + 1,2-dihexadecanoyl-sn-glycerol 3-phosphate -> CDP-1,2-dihexadecanoylglycerol + Diphosphate | cytosol | 2.7.7.41 | JCDJINHA_03211 | -
PAPA160: Phosphatidate phosphatase (n-C16:0) | H2O + 1,2-dihexadecanoyl-sn-glycerol 3-phosphate -> 1,2-Diacyl-sn-glycerol (dihexadecanoyl, n-C16:0) + Phosphate | cytosol | 3.1.3.4 | JCDJINHA_03716 | -
DAGK160: Diacylglycerol kinase (n-C16:0) | 1,2-Diacyl-sn-glycerol (dihexadecanoyl, n-C16:0) + ATP -> ADP + H+ + 1,2-dihexadecanoyl-sn-glycerol 3-phosphate | cytosol | 2.7.1.107 | JCDJINHA_00567 or JCDJINHA_04384 | -
CDAPPA180: CDP-Diacylglycerol pyrophostatase (n-C18:0) | CDP-1,2-dioctadecanoylglycerol + H2O -> CMP + 2 H+ + 1,2-dioctadecanoyl-sn-glycerol 3-phosphate | cytosol | 3.6.1.26 | JCDJINHA_04453 | -
DASYN180: CDP-diacylglycerol synthetase (n-C18:0) | CTP + H+ + 1,2-dioctadecanoyl-sn-glycerol 3-phosphate -> CDP-1,2-dioctadecanoylglycerol + Diphosphate | cytosol | 2.7.7.41 | JCDJINHA_03211 | -
PAPA180: Phosphatidate phosphatase (n-C18:0) | H2O + 1,2-dioctadecanoyl-sn-glycerol 3-phosphate -> 1,2-Diacyl-sn-glycerol (dioctadecanoyl, n-C18:0) + Phosphate | cytosol | - | JCDJINHA_03716 | -
DAGK180: Diacylglycerol kinase (n-C18:0) | 1,2-Diacyl-sn-glycerol (dioctadecanoyl, n-C18:0) + ATP -> ADP + H+ + 1,2-dioctadecanoyl-sn-glycerol 3-phosphate | cytosol | - | JCDJINHA_04384 | -
CDAPPA181: CDP-Diacylglycerol pyrophostatase (n-C18:1) | CDP-1,2-dioctadec-11-enoylglycerol + H2O -> CMP + 2 H+ + 1,2-dioctadec-11-enoyl-sn-glycerol 3-phosphate | cytosol | 3.6.1.26 | JCDJINHA_04453 | -
DASYN181: CDP-diacylglycerol synthetase (n-C18:1) | CTP + H+ + 1,2-dioctadec-11-enoyl-sn-glycerol 3-phosphate -> CDP-1,2-dioctadec-11-enoylglycerol + Diphosphate | cytosol | 2.7.7.41 | JCDJINHA_03211 | -
PAPA181: Phosphatidate phosphatase (n-C18:1) | H2O + 1,2-dioctadec-11-enoyl-sn-glycerol 3-phosphate -> 1,2-Diacyl-sn-glycerol (dioctadec-11-enoyl, n-C18:1) + Phosphate | cytosol | - | JCDJINHA_03716 | -
DAGK181: Diacylglycerol kinase (n-C18:1) | 1,2-Diacyl-sn-glycerol (dioctadec-11-enoyl, n-C18:1) + ATP -> ADP + H+ + 1,2-dioctadec-11-enoyl-sn-glycerol 3-phosphate | cytosol | - | JCDJINHA_04384 | -

Genes: JCDJINHA_01658, JCDJINHA_03479, JCDJINHA_04183, JCDJINHA_04187, JCDJINHA_01494, JCDJINHA_03481, JCDJINHA_04429, JCDJINHA_01457, JCDJINHA_01273, JCDJINHA_04453, JCDJINHA_01066, JCDJINHA_03791, JCDJINHA_04384, JCDJINHA_00567, JCDJINHA_03211, JCDJINHA_04385, JCDJINHA_00677, JCDJINHA_03514, JCDJINHA_02607, JCDJINHA_04635, JCDJINHA_03716, JCDJINHA_00257, JCDJINHA_04639, JCDJINHA_02722, JCDJINHA_03968